Tryptophan metabolism in Streptococcus thermophilus LMG 18311
Subsystem of AGORA 1.03 Streptococcus thermophilus LMG 18311, a genome-scale metabolic model of Streptococcus thermophilus LMG 18311. It holds 9 reactions and 7 genes.

1. Acetyl Coenzyme A C-Acetyltransferase (ACACT1r), EC 2.3.1.9
   2 Acetyl-CoA <=> Acetoacetyl-CoA + Coenzyme A  (cytosol)

2. anthranilate synthase (ANS), EC 4.1.3.27
   chorismate + L-glutamine => anthranilate + L-glutamate(1-) + proton + pyruvate  (cytosol)
   Genes: 264199.4.peg.1564 and 264199.4.peg.1565

3. anthranilate phosphoribosyltransferase (ANPRT), EC 2.4.2.18
   anthranilate + 5-Phospho-alpha-D-ribose 1-diphosphate => Diphosphate + N-(5-Phospho-D-ribosyl)anthranilate  (cytosol)
   Genes: 264199.4.peg.1563

4. phosphoribosylanthranilate isomerase (PRAI), EC 5.3.1.24
   N-(5-Phospho-D-ribosyl)anthranilate <=> 1-(2-Carboxyphenylamino)-1-deoxy-D-ribulose 5-phosphate  (cytosol)
   Genes: 264199.4.peg.1561

5. indole-3-glycerol-phosphate synthase (IGPS), EC 4.1.1.48
   1-(2-Carboxyphenylamino)-1-deoxy-D-ribulose 5-phosphate + proton => C-(3-Indolyl)-glycerol 3-phosphate + carbon dioxide + Water  (cytosol)
   Genes: 264199.4.peg.1562

6. tryptophan synthase (indoleglycerol phosphate) (TRPS1), EC 4.2.1.20
   C-(3-Indolyl)-glycerol 3-phosphate + L-serine => Glyceraldehyde 3-phosphate + Water + L-tryptophan  (cytosol)
   Genes: 264199.4.peg.1559 and 264199.4.peg.1560

7. tryptophan synthase (indoleglycerol phosphate) (TRPS3), EC 4.1.2.8, 4.2.1.20
   C-(3-Indolyl)-glycerol 3-phosphate => Glyceraldehyde 3-phosphate + Indole  (cytosol)
   Genes: 264199.4.peg.1559 and 264199.4.peg.1560

8. tryptophan synthase (indole) (TRPS2), EC 4.2.1.122, 4.2.1.20
   Indole + L-serine => Water + L-tryptophan  (cytosol)
   Genes: 264199.4.peg.1559 and 264199.4.peg.1560

9. anthranilate synthase 2 (ANS2), EC 4.1.3.27
   chorismate + Ammonium => anthranilate + Water + proton + pyruvate  (cytosol)
   Genes: 264199.4.peg.1564 and 264199.4.peg.1565